Pentose phosphate pathway in Prevotella nigrescens
Subsystem of 28133.90 (emmamglass/Bacterial_Pathogens_GENRE_Database), a genome-scale metabolic model of Prevotella nigrescens. It holds 12 reactions and 10 genes.
The model file names no subsystems; reactions are grouped by the subsystem or pathway that their identifiers have in BiGG, VMH, KEGG or MetaCyc, so a group may be only a fragment of its pathway.
Identifiers like lbw:C3V36_05180 are KEGG genes, often of other species, which seem to stand in for this genome's matching genes.

1. Ribokinase (rxn33469_c), EC 2.7.1.15
   D-Ribose + ATP <-> ribose-5-phosphate + ADP + H+  (cytosol)
   Genes: lbw:C3V36_05180 or mbj:KQ51_01759

2. 5-phosphoribose isomerase (rxn38284_c), EC 5.3.1.6
   ribose-5-phosphate <-> D-Ribulose5-phosphate  (cytosol)
   Genes: pit:PIN17_A1359

3. Erythrose-4-Phosphate Epimerase (rxn28146_c), EC 5.1.3.1
   D-Ribulose5-phosphate <-> D-Xylulose5-phosphate  (cytosol)
   Genes: pit:PIN17_A1713

4. Transketolase (rxn34273_c), EC 2.2.1.1
   D-Xylulose5-phosphate + alpha-D-Ribose 5-phosphate <-> Sedoheptulose7-phosphate + Glyceraldehyde3-phosphate  (cytosol)
   Genes: pit:PIN17_A1360

5. D-Fructose 6-phosphate:D-glyceraldehyde-3-phosphate glycolaldehyde transferase (rxn27536_c), EC 2.2.1.1
   D-Xylulose5-phosphate + D-Erythrose4-phosphate <-> Glyceraldehyde3-phosphate + 6-O-phosphonato-beta-D-fructofuranose  (cytosol)
   Genes: pit:PIN17_A1360

6. 2-Deoxy-D-Ribose-5-Phosphate Acetaldehyde-Lyase (D-Glyceraldehyde-3-Phosphate-Forming) (rxn00784_c), EC 4.1.2.4
   deoxyribose-5-phosphate <-> Acetaldehyde + Glyceraldehyde3-phosphate  (cytosol)
   Genes: pit:PIN17_A0528

7. TRANSALDOL-RXN (rxn29919_c), EC 2.2.1.2
   Glyceraldehyde3-phosphate + Sedoheptulose7-phosphate <-> D-Erythrose4-phosphate + 6-O-phosphonato-beta-D-fructofuranose  (cytosol)

8. 5-phosphoribose pyrophosphorylase (rxn38273_c), EC 2.7.6.1
   ATP + ribose-5-phosphate <-> AMP + H+ + PRPP  (cytosol)
   Genes: pit:PIN17_A1630

9. Phosphopentomutase (rxn32821_c), EC 5.4.2.2, 5.4.2.7
   Ribose 1-phosphate <-> ribose-5-phosphate  (cytosol)

10. Deoxyribokinase (rxn01987_c), EC 2.7.1.15
   deoxyribose-5-phosphate + ADP + H+ <-> Thyminose + ATP  (cytosol)
   Genes: lbw:C3V36_05180 or mbj:KQ51_01759

11. Phosphoglucomutase (rxn34262_c), EC 5.4.2.2, 5.4.2.7
   Ribose 1-phosphate <-> alpha-D-Ribose 5-phosphate  (cytosol)
   Genes: salx:SALLE_v1c03860 or pit:PIN17_0340

12. D-Glucono-1,5-lactone lactonohydrolase (rxn01107_c), EC 3.1.1.17
   Gluconolactone + H2O <-> GLCN + H+  (cytosol)
   Genes: add:HUW48_06260